TanH1_transposed_filled_constrained (YahyaFarooqi/AntiGEM): Membrane Lipid Metabolism
Organism: Bacillus subtilis subsp. subtilis str. 168
17 reactions and 10 genes.
The model file names no subsystems; reactions are grouped by the subsystem or pathway that their identifiers have in BiGG, VMH, KEGG or MetaCyc, so a group may be only a fragment of its pathway.

reaction | equation | compartment | EC | gene rule | PMID
ACACT2r: Acetyl-CoA C-acyltransferase (butanoyl-CoA) (r) | Acetyl-CoA + Butanoyl-CoA <=> 3-Oxohexanoyl-CoA + CoA | cytosol | 2.3.1.9, 2.3.1.16 | fadA [BSU32830] | -
HACD2: 3-hydroxyacyl-CoA dehydrogenase (3-oxohexanoyl-CoA) | 3-Oxohexanoyl-CoA + H+ + NADH <=> (S)-3-Hydroxyhexanoyl-CoA + NAD+ | cytosol | 1.1.1.35, 1.1.1.211 | fadN [BSU32840] | -
ECOAH2: 3-hydroxyacyl-CoA dehydratase (3-hydroxyhexanoyl-CoA) | (S)-3-Hydroxyhexanoyl-CoA <=> H2O + Trans-Hex-2-enoyl-CoA | cytosol | 4.2.1.17, 4.2.1.74 | fadB [BSU28540] or ldeF [BSU18220] | -
ACACT3r: Acetyl-CoA C-acyltransferase (hexanoyl-CoA) (r) | Acetyl-CoA + Hexanoyl-CoA (n-C6:0CoA) <=> 3-Oxooctanoyl-CoA + CoA | cytosol | 2.3.1.9 | fadA [BSU32830] | -
HACD3: 3-hydroxyacyl-CoA dehydrogenase (3-oxooctanoyl-CoA) | 3-Oxooctanoyl-CoA + H+ + NADH <=> (S)-3-Hydroxyoctanoyl-CoA + NAD+ | cytosol | 1.1.1.35, 1.1.1.211 | fadN [BSU32840] | -
ECOAH3: 3-hydroxyacyl-CoA dehydratase (3-hydroxyoctanoyl-CoA) | (S)-3-Hydroxyoctanoyl-CoA <=> H2O + Trans-Oct-2-enoyl-CoA | cytosol | 4.2.1.17, 4.2.1.74 | ldeF [BSU18220] or fadB [BSU28540] | -
ACACT4r: Acetyl-CoA C-acyltransferase (octanoyl-CoA) (r) | Acetyl-CoA + Octanoyl-CoA (n-C8:0CoA) <=> 3-Oxodecanoyl-CoA + CoA | cytosol | 2.3.1.9, 2.3.1.16 | fadA [BSU32830] | -
HACD4: 3-hydroxyacyl-CoA dehydrogenase (3-oxodecanoyl-CoA) | 3-Oxodecanoyl-CoA + H+ + NADH <=> (S)-3-Hydroxydecanoyl-CoA + NAD+ | cytosol | 1.1.1.35, 1.1.1.211 | fadN [BSU32840] | -
ECOAH4: 3-hydroxyacyl-CoA dehydratase (3-hydroxydecanoyl-CoA) | (S)-3-Hydroxydecanoyl-CoA <=> Trans-Dec-2-enoyl-CoA + H2O | cytosol | 4.2.1.17, 4.2.1.74 | ldeF [BSU18220] or fadB [BSU28540] | -
ACACT7r: Acetyl-CoA C-acyltransferase (tetradecanoyl-CoA) (r) | Acetyl-CoA + Tetradecanoyl-CoA (n-C14:0CoA) <=> 3-Oxohexadecanoyl-CoA + CoA | cytosol | 2.3.1.9, 2.3.1.16, 2.3.1.155 | fadA [BSU32830] | -
HACD7: 3-hydroxyacyl-CoA dehydrogenase (3-oxohexadecanoyl-CoA) | 3-Oxohexadecanoyl-CoA + H+ + NADH <=> (S)-3-Hydroxyhexadecanoyl-CoA + NAD+ | cytosol | 1.1.1.35, 1.1.1.211 | fadN [BSU32840] | -
ECOAH7: 3-hydroxyacyl-CoA dehydratase (3-hydroxyhexadecanoyl-CoA) | (S)-3-Hydroxyhexadecanoyl-CoA <=> H2O + Trans-Hexadec-2-enoyl-CoA | cytosol | 4.2.1.17, 4.2.1.74 | ldeF [BSU18220] or fadB [BSU28540] | -
ACACT1r: Acetyl-CoA C-acetyltransferase | 2 Acetyl-CoA <=> Acetoacetyl-CoA + CoA | cytosol | 2.3.1.9 | mmgA [BSU24170] | -
ACCOAC: Acetyl-CoA carboxylase | Acetyl-CoA + ATP + Bicarbonate => ADP + H+ + Malonyl CoA + Phosphate | cytosol | 6.4.1.2 | accA [BSU29200] and accD [BSU29210] and accB [BSU24350] and accC [BSU24340] and birA [BSU22440] | -
HACD5: 3-hydroxyacyl-CoA dehydrogenase (3-oxododecanoyl-CoA) | 3-Oxododecanoyl-CoA + H+ + NADH <=> (S)-3-Hydroxydodecanoyl-CoA + NAD+ | cytosol | 1.1.1.35, 1.1.1.211 | fadN [BSU32840] | -
HACD6: 3-hydroxyacyl-CoA dehydrogenase (3-oxotetradecanoyl-CoA) | 3-Oxotetradecanoyl-CoA + H+ + NADH <=> (S)-3-Hydroxytetradecanoyl-CoA + NAD+ | cytosol | 1.1.1.35, 1.1.1.211 | fadN [BSU32840] | -
ECOAH6: 3-hydroxyacyl-CoA dehydratase (3-hydroxytetradecanoyl-CoA) | (S)-3-Hydroxytetradecanoyl-CoA <=> H2O + Trans-Tetradec-2-enoyl-CoA | cytosol | 4.2.1.17, 4.2.1.74 | ldeF [BSU18220] or fadB [BSU28540] | -